Membrane bioenergetics in an organism or community that the file does not name
Subsystem of SRR9220358.asm1 (Gibbons-Lab/2021_microbiome_course_data), a genome-scale metabolic model of an organism or community that the file does not name. It holds 5 reactions and 16 genes.
The model file names no subsystems; reactions are grouped by the subsystem or pathway that their identifiers have in BiGG, VMH, KEGG or MetaCyc, so a group may be only a fragment of its pathway.

1. Menaquinol oxidase  71 protons
   2 H+ [cytosol] + Menaquinol 7 [cytosol] + 0.5 O2 [cytosol] -> H2O [cytosol] + 2 H+ [extracellular space] + Menaquinone 7 [cytosol]
   Genes: (k141_36_203 and k141_76_574) or (k141_69_72 and k141_69_73) or (k141_36_203 and k141_76_574 and k141_76_711 and k141_76_712)

2. Menauinol oxidase  72 protons
   4 H+ [cytosol] + Menaquinol 7 [cytosol] + 0.5 O2 [cytosol] -> H2O [cytosol] + 4 H+ [extracellular space] + Menaquinone 7 [cytosol]
   Genes: k141_69_71 and k141_69_72 and k141_69_73

3. FMN reductase  NADPH dependent
   FMN C17H19N4O9P + H+ + NADPH -> Flavin mononucleotide reduced C17H21N4O9P + NADP+  (cytosol)
   Genes: k141_76_754

4. Heme O synthase, EC 2.5.1.-
   Farnesyl diphosphate + H2O + Protoheme -> Heme O C49H56FeN4O5 + Diphosphate  (cytosol)
   Genes: k141_69_75

5. Nitrate reductase
   2 H+ [cytosol] + Menaquinol 7 [cytosol] + Nitrate [cytosol] -> H2O [cytosol] + 2 H+ [extracellular space] + Menaquinone 7 [cytosol] + Nitrite [cytosol]
   Genes: k141_20_156 or (k141_20_156 and k141_79_6) or (k141_76_19 and k141_76_269 and k141_76_272) or (k141_76_270 and k141_76_271 and k141_76_272)

Genes: k141_36_203, k141_76_574, k141_69_72, k141_69_73, k141_76_711, k141_76_712, k141_69_71, k141_76_754, k141_69_75, k141_20_156, k141_79_6, k141_76_19, k141_76_269, k141_76_272, k141_76_270, k141_76_271